One subsystem of Generic genome-scale metabolic model of Homo sapiens (QuantitativeBiology/ai-hackathon-humangem), a genome-scale metabolic model of Homo sapiens: 43 reactions and 81 genes.

1. unspecific monooxygenase (7,8-Epoxy-8Alpha-Hydroperoxytocopherone), EC 1.14.14.1
   H2O + 7,8-Epoxy-8Alpha-Hydroperoxytocopherone <-> H2O2 + 5,6-Epoxy-Alpha-Tocopheryl Quinone  (cytosol)
   Evidence: PMID 10385606

2. 4Alpha,5-Epoxy-8Alpha-Hydroperoxytocopherone hydrolysis
   H2O + 4Alpha,5-Epoxy-8Alpha-Hydroperoxytocopherone <-> H2O2 + 2,3-Epoxy-Alpha-Tocopheryl Quinone  (cytosol)
   Evidence: PMID 10385606

3. alpha-tocotrienol to alpha-tocotrienoxyl radical conversion
   alpha-tocotrienol + monodehydroascorbate <-> alpha-tocotrienoxyl radical + ascorbate  (cytosol)
   Evidence: PMID 11160563

4. leukotriene-B4 20-monooxygenase (alpha-tocotrienol), EC 1.14.14.94
   alpha-tocotrienol + H+ + NADPH + O2 -> 13-hydroxy-alpha-tocotrienol + H2O + NADP+  (endoplasmic reticulum)
   Genes: CYP4F2
   Evidence: PMID 11997390, 10191290, 12368403

5. leukotriene-B4 20-monooxygenase (13-hydroxy-alpha-tocotrienol), EC 1.14.14.94
   13-hydroxy-alpha-tocotrienol + H+ + 2 NADPH + 2 O2 -> 13-carboxy-alpha-tocotrienol + 3 H2O + 2 NADP+  (endoplasmic reticulum)
   Genes: CYP4F2
   Evidence: PMID 10191290, 11997390, 12368403, 15753130, 18182499
   Note: Human liver microsomes form 13'-carboxychromanols from 13'-hydroxychromanols with NADPH alone; NAD+ increases the yield (PMID:11997390, PMID:15753130). CYP4F2 oxidises omega-hydroxy fatty acids to dicarboxylic acids (PMID:18182499), but for those substrates an NAD+-dependent alcohol and aldehyde dehydrogenase route (ALDH3A2) predominates; this route has not been shown for tocopherols.

6. 3-hydroxyacyl-CoA dehydrogenase (13-carboxy-alpha-tocotrienol), EC 1.1.1.35, 1.3.3.6, 2.3.1.176, 2.3.1.16, 3.1.2.2, 4.2.1.17, 5.1.99.4, 6.2.1.-
   13-carboxy-alpha-tocotrienol + ATP + CoA + 2 H2O + NAD+ -> 11-carboxy-alpha-tocotrienol + AMP + 2 H+ + NADH + PPi + propanoyl-CoA  (mitochondria)
   Genes: HADHA and HADHB

7. 3-hydroxyacyl-CoA dehydrogenase (11-carboxy-alpha-tocotrienol), EC 1.1.1.35, 1.3.1.34, 1.3.3.6, 2.3.1.16, 3.1.2.2, 3.1.2.27, 4.2.1.17, 5.1.99.4, 5.3.3.8, 6.2.1.-
   11-carboxy-alpha-tocotrienol + ATP + CoA + FAD + 2 H2O + NAD+ -> 9-carboxy-alpha-tocotrienol + acetyl-CoA + AMP + FADH2 + 2 H+ + NADH + PPi  (mitochondria)
   Genes: ACADL and HADHA and HADHB

8. 9-carboxy-alpha-tocotrienol oxidation
   9-carboxy-alpha-tocotrienol + ATP + CoA + 2 H2O + NAD+ -> 7-carboxy-alpha-tocotrienol + AMP + 2 H+ + NADH + PPi + propanoyl-CoA  (mitochondria)
   Genes: ECHS1 and (HADH or HSD17B10) and ACAA2
   Note: Acyl-CoA synthetase and thioesterase steps included in this lumped reaction have no identified enzyme; the thiolase (ACAA2) is inferred from its broad-chain mitochondrial activity.

9. 3-hydroxyacyl-CoA dehydrogenase (7-carboxy-alpha-tocotrienol), EC 1.1.1.35, 1.3.1.34, 1.3.3.6, 2.3.1.16, 3.1.2.2, 3.1.2.27, 4.2.1.17, 5.1.99.4, 5.3.3.8, 6.2.1.-
   7-carboxy-alpha-tocotrienol + ATP + CoA + FAD + 2 H2O + NAD+ + NADPH -> 5-carboxy-alpha-chromanol + acetyl-CoA + AMP + FADH2 + H+ + NADH + NADP+ + PPi  (mitochondria)
   Genes: ACADL and DECR1 and (ECI1 or ECI2) and ECHS1 and (HADH or HSD17B10) and ACAA2
   Evidence: PMID 12368403
   Note: The 4-methyl-branched dienoyl intermediate is reduced by DECR1 and isomerised by ECI1/ECI2, as the saturated product (CMBHC) detected in HepG2 cells requires (PMID:12368403); activity of these enzymes on this substrate is inferred. Acyl-CoA synthetase and thioesterase steps included in this lumped reaction have no identified enzyme; the thiolase (ACAA2) is inferred from its broad-chain mitochondrial activity.

10. 3-hydroxyacyl-CoA dehydrogenase (5-carboxy-alpha-chromanol), EC 1.1.1.35, 1.3.3.6, 2.3.1.176, 2.3.1.16, 3.1.2.2, 4.2.1.17, 5.1.99.4, 6.2.1.-
   5-carboxy-alpha-chromanol + ATP + CoA + FAD + 2 H2O + NAD+ -> 3-carboxy-alpha-chromanol + AMP + FADH2 + 2 H+ + NADH + PPi + propanoyl-CoA  (mitochondria)
   Genes: AMACR and ACADSB and ECHS1 and (HADH or HSD17B10) and ACAA2
   Note: Acyl-CoA synthetase and thioesterase steps included in this lumped reaction have no identified enzyme; the thiolase (ACAA2) is inferred from its broad-chain mitochondrial activity.

11. leukotriene-B4 20-monooxygenase (gamma-tocotrienol), EC 1.14.14.94
   gamma-tocotrienol + H+ + NADPH + O2 -> 13-hydroxy-gamma-tocotrienol + H2O + NADP+  (endoplasmic reticulum)
   Genes: CYP4F2
   Evidence: PMID 11997390, 10191290, 12368403

12. leukotriene-B4 20-monooxygenase (13-hydroxy-gamma-tocotrienol), EC 1.14.14.94
   13-hydroxy-gamma-tocotrienol + H+ + 2 NADPH + 2 O2 -> 13-carboxy-gamma-tocotrienol + 3 H2O + 2 NADP+  (endoplasmic reticulum)
   Genes: CYP4F2
   Evidence: PMID 10191290, 11997390, 12368403, 15753130, 18182499
   Note: Human liver microsomes form 13'-carboxychromanols from 13'-hydroxychromanols with NADPH alone; NAD+ increases the yield (PMID:11997390, PMID:15753130). CYP4F2 oxidises omega-hydroxy fatty acids to dicarboxylic acids (PMID:18182499), but for those substrates an NAD+-dependent alcohol and aldehyde dehydrogenase route (ALDH3A2) predominates; this route has not been shown for tocopherols.

13. 13-carboxy-gamma-tocotrienol oxidation
   13-carboxy-gamma-tocotrienol + ATP + CoA + 2 H2O + NAD+ -> 11-carboxy-gamma-tocotrienol + AMP + 2 H+ + NADH + PPi + propanoyl-CoA  (mitochondria)
   Genes: HADHA and HADHB

14. 3-hydroxyacyl-CoA dehydrogenase (11-carboxy-gamma-tocotrienol), EC 1.1.1.35, 1.3.1.34, 1.3.3.6, 2.3.1.16, 3.1.2.2, 3.1.2.27, 4.2.1.17, 5.1.99.4, 5.3.3.8, 6.2.1.-
   11-carboxy-gamma-tocotrienol + ATP + CoA + FAD + 2 H2O + NAD+ -> 9-carboxy-gamma-tocotrienol + acetyl-CoA + AMP + FADH2 + 2 H+ + NADH + PPi  (mitochondria)
   Genes: ACADL and HADHA and HADHB

15. 3-hydroxyacyl-CoA dehydrogenase (9-carboxy-gamma-tocotrienol), EC 1.1.1.35, 1.3.3.6, 2.3.1.176, 2.3.1.16, 3.1.2.2, 4.2.1.17, 5.1.99.4, 6.2.1.-
   9-carboxy-gamma-tocotrienol + ATP + CoA + 2 H2O + NAD+ -> 7-carboxy-gamma-tocotrienol + AMP + 2 H+ + NADH + PPi + propanoyl-CoA  (mitochondria)
   Genes: ECHS1 and (HADH or HSD17B10) and ACAA2
   Note: Acyl-CoA synthetase and thioesterase steps included in this lumped reaction have no identified enzyme; the thiolase (ACAA2) is inferred from its broad-chain mitochondrial activity.

16. 3-hydroxyacyl-CoA dehydrogenase (7-carboxy-gamma-tocotrienol), EC 1.1.1.35, 1.3.1.34, 1.3.3.6, 2.3.1.16, 3.1.2.2, 3.1.2.27, 4.2.1.17, 5.1.99.4, 5.3.3.8, 6.2.1.-
   7-carboxy-gamma-tocotrienol + ATP + CoA + FAD + 2 H2O + NAD+ + NADPH -> 5-carboxy-gamma-chromanol + acetyl-CoA + AMP + FADH2 + H+ + NADH + NADP+ + PPi  (mitochondria)
   Genes: ACADL and DECR1 and (ECI1 or ECI2) and ECHS1 and (HADH or HSD17B10) and ACAA2
   Evidence: PMID 12368403
   Note: The 4-methyl-branched dienoyl intermediate is reduced by DECR1 and isomerised by ECI1/ECI2, as the saturated product (CMBHC) detected in HepG2 cells requires (PMID:12368403); activity of these enzymes on this substrate is inferred. Acyl-CoA synthetase and thioesterase steps included in this lumped reaction have no identified enzyme; the thiolase (ACAA2) is inferred from its broad-chain mitochondrial activity.

17. 3-hydroxyacyl-CoA dehydrogenase (5-carboxy-gamma-chromanol), EC 1.1.1.35, 1.3.3.6, 2.3.1.176, 2.3.1.16, 3.1.2.2, 4.2.1.17, 5.1.99.4, 6.2.1.-
   5-carboxy-gamma-chromanol + ATP + CoA + FAD + 2 H2O + NAD+ -> AMP + FADH2 + gamma-carboxyethyl-hydroxychroman + 2 H+ + NADH + PPi + propanoyl-CoA  (mitochondria)
   Genes: AMACR and ACADSB and ECHS1 and (HADH or HSD17B10) and ACAA2
   Note: Acyl-CoA synthetase and thioesterase steps included in this lumped reaction have no identified enzyme; the thiolase (ACAA2) is inferred from its broad-chain mitochondrial activity.

18. 5-nitro-gamma-tocopherol to gamma-tocopheroxyl-radical conversion
   5-nitro-gamma-tocopherol <-> gamma-tocopheroxyl-radical + nitrite  (cytosol)
   Evidence: PMID 11890747, 9789014

19. acyl-CoA oxidase (gamma-tocopheroxyl-radical), EC 1.3.3.6
   gamma-tocopheroxyl-radical + H2O <-> 8alpha-hydroxy-gamma-tocopherone + H+  (cytosol)
   Evidence: PMID 10385606, 11722951, 9789014

20. 8alpha-hydroxy-gamma-tocopherone to gamma-tocopheroxyl-radical conversion
   8alpha-hydroxy-gamma-tocopherone <-> gamma-tocopheroxyl-radical + hydroxide  (cytosol)
   Evidence: PMID 10385606, 9789014, 11722951

21. gamma-tocopheroxyl-radical to gamma-tocopherol conversion
   gamma-tocopheroxyl-radical + H+ <-> gamma-tocopherol  (cytosol)
   Evidence: PMID 9789014

22. 5-nitro-gamma-tocopherol hydrolysis
   5-nitro-gamma-tocopherol + H2O <-> gamma-tocopherol + H+ + peroxynitrite  (cytosol)
   Evidence: PMID 11890747

23. 8alpha-hydroxy-gamma-tocopherone to gamma-tocopheryl-quinone conversion
   8alpha-hydroxy-gamma-tocopherone <-> gamma-tocopheryl-quinone  (cytosol)
   Evidence: PMID 9789014, 11722951

24. nitrosoperoxycarbonate decarboxylation
   nitrosoperoxycarbonate -> CO2 + peroxynitrite  (cytosol)
   Evidence: PMID 9425126

25. leukotriene-B4 20-monooxygenase (gamma-tocopherol), EC 1.14.14.94
   gamma-tocopherol + H+ + NADPH + O2 -> 13-hydroxy-gamma-tocopherol + H2O + NADP+  (endoplasmic reticulum)
   Genes: CYP4F2
   Evidence: PMID 11997390

26. leukotriene-B4 20-monooxygenase (13-hydroxy-gamma-tocopherol), EC 1.14.14.94
   13-hydroxy-gamma-tocopherol + H+ + 2 NADPH + 2 O2 -> 13-carboxy-gamma-tocopherol + 3 H2O + 2 NADP+  (endoplasmic reticulum)
   Genes: CYP4F2
   Evidence: PMID 11997390, 15753130, 18182499
   Note: Human liver microsomes form 13'-carboxychromanols from 13'-hydroxychromanols with NADPH alone; NAD+ increases the yield (PMID:11997390, PMID:15753130). CYP4F2 oxidises omega-hydroxy fatty acids to dicarboxylic acids (PMID:18182499), but for those substrates an NAD+-dependent alcohol and aldehyde dehydrogenase route (ALDH3A2) predominates; this route has not been shown for tocopherols.

27. 13-carboxy-gamma-tocopherol oxidation
   13-carboxy-gamma-tocopherol + ATP + CoA + FAD + 2 H2O + NAD+ -> 11-carboxy-gamma-chromanol + AMP + FADH2 + 2 H+ + NADH + PPi + propanoyl-CoA  (mitochondria)
   Genes: ACADL and HADHA and HADHB
   Note: C12' of 13'-carboxy-tocopherol is a stereocentre; its configuration after CYP4F2 omega-hydroxylation is not known, so whether AMACR is needed in this round is not known.

28. 3-hydroxyacyl-CoA dehydrogenase (11-carboxy-gamma-chromanol), EC 1.1.1.35, 1.3.3.6, 2.3.1.176, 2.3.1.16, 3.1.2.2, 4.2.1.17, 5.1.99.4, 6.2.1.-
   11-carboxy-gamma-chromanol + ATP + CoA + FAD + 2 H2O + NAD+ -> 9-carboxy-gamma-chromanol + acetyl-CoA + AMP + FADH2 + 2 H+ + NADH + PPi  (mitochondria)
   Genes: ACADL and HADHA and HADHB

29. 3-hydroxyacyl-CoA dehydrogenase (9-carboxy-gamma-chromanol), EC 1.1.1.35, 1.3.3.6, 2.3.1.176, 2.3.1.16, 3.1.2.2, 4.2.1.17, 5.1.99.4, 6.2.1.-
   9-carboxy-gamma-chromanol + ATP + CoA + FAD + 2 H2O + NAD+ -> 7-carboxy-gamma-chromanol + AMP + FADH2 + 2 H+ + NADH + PPi + propanoyl-CoA  (mitochondria)
   Genes: AMACR and ACADL and ECHS1 and (HADH or HSD17B10) and ACAA2
   Note: Acyl-CoA synthetase and thioesterase steps included in this lumped reaction have no identified enzyme; the thiolase (ACAA2) is inferred from its broad-chain mitochondrial activity.

30. 3-hydroxyacyl-CoA dehydrogenase (7-carboxy-gamma-chromanol), EC 1.1.1.35, 1.3.3.6, 2.3.1.176, 2.3.1.16, 3.1.2.2, 4.2.1.17, 5.1.99.4, 6.2.1.-
   7-carboxy-gamma-chromanol + ATP + CoA + FAD + 2 H2O + NAD+ -> 5-carboxy-gamma-chromanol + acetyl-CoA + AMP + FADH2 + 2 H+ + NADH + PPi  (mitochondria)
   Genes: ACADL and ECHS1 and (HADH or HSD17B10) and ACAA2
   Note: Acyl-CoA synthetase and thioesterase steps included in this lumped reaction have no identified enzyme; the thiolase (ACAA2) is inferred from its broad-chain mitochondrial activity.

31. leukotriene-B4 20-monooxygenase (alpha-tocopherol), EC 1.14.14.94
   alpha-tocopherol + H+ + NADPH + O2 -> 13-hydroxy-alpha-tocopherol + H2O + NADP+  (endoplasmic reticulum)
   Genes: CYP4F2
   Evidence: PMID 11997390

32. leukotriene-B4 20-monooxygenase (13-hydroxy-alpha-tocopherol), EC 1.14.14.94
   13-hydroxy-alpha-tocopherol + H+ + 2 NADPH + 2 O2 -> 13-carboxy-alpha-tocopherol + 3 H2O + 2 NADP+  (endoplasmic reticulum)
   Genes: CYP4F2
   Evidence: PMID 11997390, 15753130, 18182499
   Note: Human liver microsomes form 13'-carboxychromanols from 13'-hydroxychromanols with NADPH alone; NAD+ increases the yield (PMID:11997390, PMID:15753130). CYP4F2 oxidises omega-hydroxy fatty acids to dicarboxylic acids (PMID:18182499), but for those substrates an NAD+-dependent alcohol and aldehyde dehydrogenase route (ALDH3A2) predominates; this route has not been shown for tocopherols.

33. 13-carboxy-alpha-tocopherol oxidation
   13-carboxy-alpha-tocopherol + ATP + CoA + FAD + 2 H2O + NAD+ -> 11-carboxy-alpha-chromanol + AMP + FADH2 + 2 H+ + NADH + PPi + propanoyl-CoA  (mitochondria)
   Genes: ACADL and HADHA and HADHB
   Note: C12' of 13'-carboxy-tocopherol is a stereocentre; its configuration after CYP4F2 omega-hydroxylation is not known, so whether AMACR is needed in this round is not known.

34. 3-hydroxyacyl-CoA dehydrogenase (11-carboxy-alpha-chromanol), EC 1.1.1.35, 1.3.3.6, 2.3.1.176, 2.3.1.16, 3.1.2.2, 4.2.1.17, 5.1.99.4, 6.2.1.-
   11-carboxy-alpha-chromanol + ATP + CoA + FAD + 2 H2O + NAD+ -> 9-carboxy-alpha-chromanol + acetyl-CoA + AMP + FADH2 + 2 H+ + NADH + PPi  (mitochondria)
   Genes: ACADL and HADHA and HADHB

35. 3-hydroxyacyl-CoA dehydrogenase (9-carboxy-alpha-chromanol), EC 1.1.1.35, 1.3.3.6, 2.3.1.176, 2.3.1.16, 3.1.2.2, 4.2.1.17, 5.1.99.4, 6.2.1.-
   9-carboxy-alpha-chromanol + ATP + CoA + FAD + 2 H2O + NAD+ -> 7-carboxy-alpha-chromanol + AMP + FADH2 + 2 H+ + NADH + PPi + propanoyl-CoA  (mitochondria)
   Genes: AMACR and ACADL and ECHS1 and (HADH or HSD17B10) and ACAA2
   Note: Acyl-CoA synthetase and thioesterase steps included in this lumped reaction have no identified enzyme; the thiolase (ACAA2) is inferred from its broad-chain mitochondrial activity.

36. 7-carboxy-alpha-chromanol oxidation
   7-carboxy-alpha-chromanol + ATP + CoA + FAD + 2 H2O + NAD+ -> 5-carboxy-alpha-chromanol + acetyl-CoA + AMP + FADH2 + 2 H+ + NADH + PPi  (mitochondria)
   Genes: ACADL and ECHS1 and (HADH or HSD17B10) and ACAA2
   Note: Acyl-CoA synthetase and thioesterase steps included in this lumped reaction have no identified enzyme; the thiolase (ACAA2) is inferred from its broad-chain mitochondrial activity.

37. 8alpha-hydroxytocopherone to alpha-tocopheryl quinone conversion
   8alpha-hydroxytocopherone <-> alpha-tocopheryl quinone  (cytosol)
   Evidence: PMID 10385606, 10385606

38. alpha-tocopheryl quinone reduction
   alpha-tocopheryl quinone + H+ + NADPH -> alpha-tocopheryl hydroquinone + NADP+  (cytosol)
   Genes: CBR1 or NQO1
   Evidence: PMID 9223282, 7005231, 16569397

39. NADH:ubiquinone oxidoreductase (alpha-tocopheryl quinone), EC 7.1.1.2
   alpha-tocopheryl quinone [cytosol] + 5 H+ [mitochondria] + NADH [mitochondria] -> alpha-tocopheryl hydroquinone [cytosol] + 4 H+ [inner mitochondria] + NAD+ [mitochondria]
   Genes: NDUFAB1 and NDUFS1 and NDUFB4 and NDUFB2 and NDUFB7 and NDUFC1 and NDUFS8 and NDUFS7 and NDUFB3 and NDUFA8 and NDUFA1 and NDUFA5 and NDUFA10 and NDUFA2 and NDUFB5 and NDUFA9 and NDUFB10 and NDUFS6 and NDUFB11 and NDUFB9 and NDUFC2 and NDUFS2 and NDUFV3 and NDUFS4 and NDUFB6 and NDUFB8 and NDUFV1 and NDUFS5 and NDUFA3 and NDUFA11 and NDUFV2 and NDUFB1 and NDUFA12 and NDUFA6 and NDUFA13 and COXFA4 and MT-ND6 and MT-ND2 and MT-ND5 and MT-ND3 and MT-ND4 and MT-ND1 and MT-ND4L and NDUFS3 and NDUFA7
   Evidence: PMID 16569397

40. glucuronosyltransferase (gamma-carboxyethyl-hydroxychroman), EC 2.4.1.17
   gamma-carboxyethyl-hydroxychroman + UDP-glucuronate -> gamma-CEHC-glucuronide + UDP  (cytosol)
   Genes: UGT2B10 or UGT2A3 or UGT2B28 or UGT3A1 or UGT2B4 or UGT1A6 or UGT3A2 or UGT2B7 or UGT2A1 or UGT2B15 or UGT2B17 or UGT2B11 or UGT1A5 or UGT1A9 or UGT1A1 or UGT1A8 or UGT1A10 or UGT1A3 or UGT1A7 or UGT1A4
   Evidence: PMID 10191290

41. klotho (gamma-CEHC-glucuronide), EC 3.2.1.31
   gamma-CEHC-glucuronide + H2O <-> gamma-carboxyethyl-hydroxychroman + glucuronate + H+  (cytosol)
   Genes: KL
   Evidence: PMID 10191290, 10191290

42. glucuronosyltransferase (3-carboxy-alpha-chromanol), EC 2.4.1.17
   3-carboxy-alpha-chromanol + UDP-glucuronate -> alpha-CEHC-glucuronide + UDP  (cytosol)
   Genes: UGT2B10 or UGT2A3 or UGT2B28 or UGT3A1 or UGT2B4 or UGT1A6 or UGT3A2 or UGT2B7 or UGT2A1 or UGT2B15 or UGT2B17 or UGT2B11 or UGT1A5 or UGT1A9 or UGT1A1 or UGT1A8 or UGT1A10 or UGT1A3 or UGT1A7 or UGT1A4
   Evidence: PMID 10191290

43. klotho (alpha-CEHC-glucuronide), EC 3.2.1.31
   alpha-CEHC-glucuronide + H2O -> 3-carboxy-alpha-chromanol + glucuronate + H+  (cytosol)
   Genes: KL
   Evidence: PMID 10191290, 11818531, 11087858, 10690708

Subsystem: Vitamin E metabolism